Pseudomonas_E_qingdaonensis_S29_bc29_testmultiplegenomes (TheMEMOLab/SalmonMicrobialGenomeAtlas_SMGA): Glycolysis/gluconeogenesis
Organism: an organism or community that the file does not name
28 reactions and 54 genes.

1. alcohol dehydrogenase (ethanol) (ALCD2x), EC 1.1.1.1, 1.1.1.71
   Ethanol + NAD+ ⇌ Acetaldehyde + H+ + NADH  (cytosol)
   Genes: Pseudomonas_E_qingdaonensis_S29_bc29__testmultiplegenomes.RAST.CDS.1353 or Pseudomonas_E_qingdaonensis_S29_bc29__testmultiplegenomes.RAST.CDS.2419 or Pseudomonas_E_qingdaonensis_S29_bc29__testmultiplegenomes.RAST.CDS.5739 or Pseudomonas_E_qingdaonensis_S29_bc29__testmultiplegenomes.RAST.CDS.2420 or Pseudomonas_E_qingdaonensis_S29_bc29__testmultiplegenomes.RAST.CDS.2274 or Pseudomonas_E_qingdaonensis_S29_bc29__testmultiplegenomes.RAST.CDS.1774 or Pseudomonas_E_qingdaonensis_S29_bc29__testmultiplegenomes.RAST.CDS.1553

2. Aldehyde Dehydrogenase (Acetaldehyde, NAD) (ALDD2x), EC 1.2.1.3, 1.2.1.5
   Acetaldehyde + H2O + NAD+ → Acetate + 2 H+ + NADH  (cytosol)
   Genes: Pseudomonas_E_qingdaonensis_S29_bc29__testmultiplegenomes.RAST.CDS.2860 or Pseudomonas_E_qingdaonensis_S29_bc29__testmultiplegenomes.RAST.CDS.5649 or Pseudomonas_E_qingdaonensis_S29_bc29__testmultiplegenomes.RAST.CDS.5648 or Pseudomonas_E_qingdaonensis_S29_bc29__testmultiplegenomes.RAST.CDS.5025 or Pseudomonas_E_qingdaonensis_S29_bc29__testmultiplegenomes.RAST.CDS.2421 or Pseudomonas_E_qingdaonensis_S29_bc29__testmultiplegenomes.RAST.CDS.5647 or Pseudomonas_E_qingdaonensis_S29_bc29__testmultiplegenomes.RAST.CDS.1775 or Pseudomonas_E_qingdaonensis_S29_bc29__testmultiplegenomes.RAST.CDS.3241 or Pseudomonas_E_qingdaonensis_S29_bc29__testmultiplegenomes.RAST.CDS.5226 or Pseudomonas_E_qingdaonensis_S29_bc29__testmultiplegenomes.RAST.CDS.1011

3. Acetyl Coenzyme A Synthetase (ACS), EC 6.2.1.1
   Acetate + ATP + CoA → Acetyl-CoA + AMP + Diphosphate  (cytosol)
   Genes: Pseudomonas_E_qingdaonensis_S29_bc29__testmultiplegenomes.RAST.CDS.2429 or (Pseudomonas_E_qingdaonensis_S29_bc29__testmultiplegenomes.RAST.CDS.5812 or Pseudomonas_E_qingdaonensis_S29_bc29__testmultiplegenomes.RAST.CDS.2932 or Pseudomonas_E_qingdaonensis_S29_bc29__testmultiplegenomes.RAST.CDS.2933)

4. pyruvate dehydrogenase (dihydrolipoamide) reversible (PDHbr), EC 2.3.1.12, 2.3.1.168
   S-Acetyldihydrolipoamide + CoA ⇌ Acetyl-CoA + dihydrolipoamide  (cytosol)
   Genes: Pseudomonas_E_qingdaonensis_S29_bc29__testmultiplegenomes.RAST.CDS.5362

5. pyruvate dehydrogenase (dihydrolipoamide dehydrogenase) (PDHc)
   dihydrolipoamide + NAD+ → H+ + lipoamide + NADH  (cytosol)
   Genes: Pseudomonas_E_qingdaonensis_S29_bc29__testmultiplegenomes.RAST.CDS.2575 or Pseudomonas_E_qingdaonensis_S29_bc29__testmultiplegenomes.RAST.CDS.4894 or Pseudomonas_E_qingdaonensis_S29_bc29__testmultiplegenomes.RAST.CDS.2900

6. Aldehyde Dehydrogenase (Acetaldehyde, NADP) (ALDD2y), EC 1.2.1.-, 1.2.1.4, 1.2.1.5
   Acetaldehyde + H2O + NADP+ → Acetate + 2 H+ + NADPH  (cytosol)
   Genes: Pseudomonas_E_qingdaonensis_S29_bc29__testmultiplegenomes.RAST.CDS.5064

7. Thiamin diphosphate carboxylase (THMPPC)
   Acetaldehyde + Thiamine diphosphate ⇌ Hydroxy ethyl Thiamin diphosphate  (cytosol)
   Genes: Pseudomonas_E_qingdaonensis_S29_bc29__testmultiplegenomes.RAST.CDS.5966

8. aldehyde dehydrogenase D glyceraldehyde NAD (ALDD8x)
   D-Glyceraldehyde + H2O + NAD+ → D-glycerate + 2 H+ + NADH  (cytosol)
   Genes: Pseudomonas_E_qingdaonensis_S29_bc29__testmultiplegenomes.RAST.CDS.5647 or Pseudomonas_E_qingdaonensis_S29_bc29__testmultiplegenomes.RAST.CDS.1775 or Pseudomonas_E_qingdaonensis_S29_bc29__testmultiplegenomes.RAST.CDS.3241 or Pseudomonas_E_qingdaonensis_S29_bc29__testmultiplegenomes.RAST.CDS.5226 or Pseudomonas_E_qingdaonensis_S29_bc29__testmultiplegenomes.RAST.CDS.1011 or Pseudomonas_E_qingdaonensis_S29_bc29__testmultiplegenomes.RAST.CDS.2860 or Pseudomonas_E_qingdaonensis_S29_bc29__testmultiplegenomes.RAST.CDS.5649 or Pseudomonas_E_qingdaonensis_S29_bc29__testmultiplegenomes.RAST.CDS.5648 or Pseudomonas_E_qingdaonensis_S29_bc29__testmultiplegenomes.RAST.CDS.5025 or Pseudomonas_E_qingdaonensis_S29_bc29__testmultiplegenomes.RAST.CDS.2421

9. Enolase (ENO), EC 4.2.1.11
   D-Glycerate 2-phosphate ⇌ H2O + Phosphoenolpyruvate  (cytosol)
   Genes: Pseudomonas_E_qingdaonensis_S29_bc29__testmultiplegenomes.RAST.CDS.3278

10. Pyruvate Kinase (PYK), EC 2.7.1.40
   ADP + H+ + Phosphoenolpyruvate → ATP + Pyruvate  (cytosol)
   Genes: Pseudomonas_E_qingdaonensis_S29_bc29__testmultiplegenomes.RAST.CDS.2762 or Pseudomonas_E_qingdaonensis_S29_bc29__testmultiplegenomes.RAST.CDS.2763 or Pseudomonas_E_qingdaonensis_S29_bc29__testmultiplegenomes.RAST.CDS.6118 or Pseudomonas_E_qingdaonensis_S29_bc29__testmultiplegenomes.RAST.CDS.6119

11. L-Lactate Dehydrogenase (LDH_L), EC 1.1.1.27
   L-lactate + NAD+ ⇌ H+ + NADH + Pyruvate  (cytosol)
   Genes: Pseudomonas_E_qingdaonensis_S29_bc29__testmultiplegenomes.RAST.CDS.5763 or Pseudomonas_E_qingdaonensis_S29_bc29__testmultiplegenomes.RAST.CDS.5762

12. phosphoenolpyruvate synthase (PPS), EC 2.7.9.2
   ATP + H2O + Pyruvate → AMP + 2 H+ + Phosphoenolpyruvate + phosphate  (cytosol)
   Genes: Pseudomonas_E_qingdaonensis_S29_bc29__testmultiplegenomes.RAST.CDS.529 or Pseudomonas_E_qingdaonensis_S29_bc29__testmultiplegenomes.RAST.CDS.528

13. GTP:Pyruvate O2-Phosphotransferase (r0122)
   GDP + H+ + Phosphoenolpyruvate → GTP + Pyruvate  (cytosol)
   Genes: Pseudomonas_E_qingdaonensis_S29_bc29__testmultiplegenomes.RAST.CDS.6119 or Pseudomonas_E_qingdaonensis_S29_bc29__testmultiplegenomes.RAST.CDS.2762 or Pseudomonas_E_qingdaonensis_S29_bc29__testmultiplegenomes.RAST.CDS.2763 or Pseudomonas_E_qingdaonensis_S29_bc29__testmultiplegenomes.RAST.CDS.6118

14. CTP:Pyruvate O2-Phosphotransferase (r0153)
   CDP + H+ + Phosphoenolpyruvate → CTP + Pyruvate  (cytosol)
   Genes: Pseudomonas_E_qingdaonensis_S29_bc29__testmultiplegenomes.RAST.CDS.2762 or Pseudomonas_E_qingdaonensis_S29_bc29__testmultiplegenomes.RAST.CDS.2763 or Pseudomonas_E_qingdaonensis_S29_bc29__testmultiplegenomes.RAST.CDS.6118 or Pseudomonas_E_qingdaonensis_S29_bc29__testmultiplegenomes.RAST.CDS.6119

15. UTP:Pyruvate O2-Phosphotransferase (r0165)
   H+ + Phosphoenolpyruvate + UDP → Pyruvate + UTP  (cytosol)
   Genes: Pseudomonas_E_qingdaonensis_S29_bc29__testmultiplegenomes.RAST.CDS.6119 or Pseudomonas_E_qingdaonensis_S29_bc29__testmultiplegenomes.RAST.CDS.6118 or Pseudomonas_E_qingdaonensis_S29_bc29__testmultiplegenomes.RAST.CDS.2763 or Pseudomonas_E_qingdaonensis_S29_bc29__testmultiplegenomes.RAST.CDS.2762

16. DATP:Pyruvate O2-Phosphotransferase (r0280), EC 2.7.1.40
   dADP + H+ + Phosphoenolpyruvate → dATP + Pyruvate  (cytosol)
   Genes: Pseudomonas_E_qingdaonensis_S29_bc29__testmultiplegenomes.RAST.CDS.6119 or Pseudomonas_E_qingdaonensis_S29_bc29__testmultiplegenomes.RAST.CDS.6118 or Pseudomonas_E_qingdaonensis_S29_bc29__testmultiplegenomes.RAST.CDS.2763 or Pseudomonas_E_qingdaonensis_S29_bc29__testmultiplegenomes.RAST.CDS.2762

17. DATP:Pyruvate O2-Phosphotransferase (r0413)
   dGDP + H+ + Phosphoenolpyruvate → dGTP + Pyruvate  (cytosol)
   Genes: Pseudomonas_E_qingdaonensis_S29_bc29__testmultiplegenomes.RAST.CDS.6118 or Pseudomonas_E_qingdaonensis_S29_bc29__testmultiplegenomes.RAST.CDS.2763 or Pseudomonas_E_qingdaonensis_S29_bc29__testmultiplegenomes.RAST.CDS.2762 or Pseudomonas_E_qingdaonensis_S29_bc29__testmultiplegenomes.RAST.CDS.6119

18. fructose-1-phosphate kinase (FRUK), EC 2.7.1.56
   ATP + D-Fructose 1-phosphate → ADP + D-Fructose 1,6-bisphosphate + H+  (cytosol)
   Genes: Pseudomonas_E_qingdaonensis_S29_bc29__testmultiplegenomes.RAST.CDS.3739

19. Fructose-Bisphosphate Aldolase (FBA), EC 4.1.2.13
   D-Fructose 1,6-bisphosphate ⇌ Dihydroxyacetone phosphate + Glyceraldehyde 3-phosphate  (cytosol)
   Genes: Pseudomonas_E_qingdaonensis_S29_bc29__testmultiplegenomes.RAST.CDS.4269

20. Triose-Phosphate Isomerase (TPI), EC 5.3.1.1
   Dihydroxyacetone phosphate ⇌ Glyceraldehyde 3-phosphate  (cytosol)
   Genes: Pseudomonas_E_qingdaonensis_S29_bc29__testmultiplegenomes.RAST.CDS.5792

21. Glyceraldehyde-3-Phosphate Dehydrogenase (GAPD), EC 1.2.1.12, 1.2.1.59
   Glyceraldehyde 3-phosphate + NAD+ + phosphate ⇌ 3-Phospho-D-glyceroyl phosphate + H+ + NADH  (cytosol)
   Genes: Pseudomonas_E_qingdaonensis_S29_bc29__testmultiplegenomes.RAST.CDS.3475

22. D-Glyceraldehyde-3-phosphate:NADP+ oxidoreductase(phosphorylating) (GAPD_NADP)
   Glyceraldehyde 3-phosphate + NADP+ + phosphate ⇌ 3-Phospho-D-glyceroyl phosphate + H+ + NADPH  (cytosol)
   Genes: Pseudomonas_E_qingdaonensis_S29_bc29__testmultiplegenomes.RAST.CDS.611 or Pseudomonas_E_qingdaonensis_S29_bc29__testmultiplegenomes.RAST.CDS.612

23. Phosphoglycerate Kinase (PGK), EC 2.7.2.3
   3-Phospho-D-glycerate + ATP ⇌ 3-Phospho-D-glyceroyl phosphate + ADP  (cytosol)
   Genes: Pseudomonas_E_qingdaonensis_S29_bc29__testmultiplegenomes.RAST.CDS.4273 or Pseudomonas_E_qingdaonensis_S29_bc29__testmultiplegenomes.RAST.CDS.4272

24. Fructose-Bisphosphatase (FBP), EC 3.1.3.11
   D-Fructose 1,6-bisphosphate + H2O → D-Fructose 6-phosphate + phosphate  (cytosol)
   Genes: Pseudomonas_E_qingdaonensis_S29_bc29__testmultiplegenomes.RAST.CDS.4367 or Pseudomonas_E_qingdaonensis_S29_bc29__testmultiplegenomes.RAST.CDS.4368

25. Hexokinase (D-Glucose:ATP) (HEX1), EC 2.7.1.1, 2.7.1.2
   ATP + D-glucose → ADP + D-Glucose 6-phosphate + H+  (cytosol)
   Genes: Pseudomonas_E_qingdaonensis_S29_bc29__testmultiplegenomes.RAST.CDS.3472

26. Phosphoglucomutase (PGMT), EC 5.4.2.2, 5.4.2.5, 5.4.2.8
   D-Glucose 1-phosphate ⇌ D-Glucose 6-phosphate  (cytosol)
   Genes: Pseudomonas_E_qingdaonensis_S29_bc29__testmultiplegenomes.RAST.CDS.2043 or Pseudomonas_E_qingdaonensis_S29_bc29__testmultiplegenomes.RAST.CDS.5010 or Pseudomonas_E_qingdaonensis_S29_bc29__testmultiplegenomes.RAST.CDS.2044 or Pseudomonas_E_qingdaonensis_S29_bc29__testmultiplegenomes.RAST.CDS.5011

27. Phosphoglycerate Mutase (PGM), EC 5.4.2.1, 5.4.2.11, 5.4.2.12
   D-Glycerate 2-phosphate ⇌ 3-Phospho-D-glycerate  (cytosol)
   Genes: Pseudomonas_E_qingdaonensis_S29_bc29__testmultiplegenomes.RAST.CDS.4390 or Pseudomonas_E_qingdaonensis_S29_bc29__testmultiplegenomes.RAST.CDS.4391

28. phosphoglucomutase (PGMT2)
   beta D-Glucose 1-phosphate ⇌ beta-D-glucose 6-phosphate  (cytosol)
   Genes: Pseudomonas_E_qingdaonensis_S29_bc29__testmultiplegenomes.RAST.CDS.1268

Genes: Pseudomonas_E_qingdaonensis_S29_bc29__testmultiplegenomes.RAST.CDS.2429, Pseudomonas_E_qingdaonensis_S29_bc29__testmultiplegenomes.RAST.CDS.5812, Pseudomonas_E_qingdaonensis_S29_bc29__testmultiplegenomes.RAST.CDS.2932, Pseudomonas_E_qingdaonensis_S29_bc29__testmultiplegenomes.RAST.CDS.2933, Pseudomonas_E_qingdaonensis_S29_bc29__testmultiplegenomes.RAST.CDS.1353, Pseudomonas_E_qingdaonensis_S29_bc29__testmultiplegenomes.RAST.CDS.2419, Pseudomonas_E_qingdaonensis_S29_bc29__testmultiplegenomes.RAST.CDS.5739, Pseudomonas_E_qingdaonensis_S29_bc29__testmultiplegenomes.RAST.CDS.2420, Pseudomonas_E_qingdaonensis_S29_bc29__testmultiplegenomes.RAST.CDS.2274, Pseudomonas_E_qingdaonensis_S29_bc29__testmultiplegenomes.RAST.CDS.1774, Pseudomonas_E_qingdaonensis_S29_bc29__testmultiplegenomes.RAST.CDS.1553, Pseudomonas_E_qingdaonensis_S29_bc29__testmultiplegenomes.RAST.CDS.2860, Pseudomonas_E_qingdaonensis_S29_bc29__testmultiplegenomes.RAST.CDS.5649, Pseudomonas_E_qingdaonensis_S29_bc29__testmultiplegenomes.RAST.CDS.5648, Pseudomonas_E_qingdaonensis_S29_bc29__testmultiplegenomes.RAST.CDS.5025, Pseudomonas_E_qingdaonensis_S29_bc29__testmultiplegenomes.RAST.CDS.2421, Pseudomonas_E_qingdaonensis_S29_bc29__testmultiplegenomes.RAST.CDS.5647, Pseudomonas_E_qingdaonensis_S29_bc29__testmultiplegenomes.RAST.CDS.1775, Pseudomonas_E_qingdaonensis_S29_bc29__testmultiplegenomes.RAST.CDS.3241, Pseudomonas_E_qingdaonensis_S29_bc29__testmultiplegenomes.RAST.CDS.5226, Pseudomonas_E_qingdaonensis_S29_bc29__testmultiplegenomes.RAST.CDS.1011, Pseudomonas_E_qingdaonensis_S29_bc29__testmultiplegenomes.RAST.CDS.5064, Pseudomonas_E_qingdaonensis_S29_bc29__testmultiplegenomes.RAST.CDS.3278, Pseudomonas_E_qingdaonensis_S29_bc29__testmultiplegenomes.RAST.CDS.4269, Pseudomonas_E_qingdaonensis_S29_bc29__testmultiplegenomes.RAST.CDS.4367, Pseudomonas_E_qingdaonensis_S29_bc29__testmultiplegenomes.RAST.CDS.4368, Pseudomonas_E_qingdaonensis_S29_bc29__testmultiplegenomes.RAST.CDS.3739, Pseudomonas_E_qingdaonensis_S29_bc29__testmultiplegenomes.RAST.CDS.3475, Pseudomonas_E_qingdaonensis_S29_bc29__testmultiplegenomes.RAST.CDS.611, Pseudomonas_E_qingdaonensis_S29_bc29__testmultiplegenomes.RAST.CDS.612, Pseudomonas_E_qingdaonensis_S29_bc29__testmultiplegenomes.RAST.CDS.3472, Pseudomonas_E_qingdaonensis_S29_bc29__testmultiplegenomes.RAST.CDS.5763, Pseudomonas_E_qingdaonensis_S29_bc29__testmultiplegenomes.RAST.CDS.5762, Pseudomonas_E_qingdaonensis_S29_bc29__testmultiplegenomes.RAST.CDS.5362, Pseudomonas_E_qingdaonensis_S29_bc29__testmultiplegenomes.RAST.CDS.2575, Pseudomonas_E_qingdaonensis_S29_bc29__testmultiplegenomes.RAST.CDS.4894, Pseudomonas_E_qingdaonensis_S29_bc29__testmultiplegenomes.RAST.CDS.2900, Pseudomonas_E_qingdaonensis_S29_bc29__testmultiplegenomes.RAST.CDS.4273, Pseudomonas_E_qingdaonensis_S29_bc29__testmultiplegenomes.RAST.CDS.4272, Pseudomonas_E_qingdaonensis_S29_bc29__testmultiplegenomes.RAST.CDS.4390, Pseudomonas_E_qingdaonensis_S29_bc29__testmultiplegenomes.RAST.CDS.4391, Pseudomonas_E_qingdaonensis_S29_bc29__testmultiplegenomes.RAST.CDS.2043, Pseudomonas_E_qingdaonensis_S29_bc29__testmultiplegenomes.RAST.CDS.5010, Pseudomonas_E_qingdaonensis_S29_bc29__testmultiplegenomes.RAST.CDS.2044, Pseudomonas_E_qingdaonensis_S29_bc29__testmultiplegenomes.RAST.CDS.5011, Pseudomonas_E_qingdaonensis_S29_bc29__testmultiplegenomes.RAST.CDS.1268, Pseudomonas_E_qingdaonensis_S29_bc29__testmultiplegenomes.RAST.CDS.529, Pseudomonas_E_qingdaonensis_S29_bc29__testmultiplegenomes.RAST.CDS.528, Pseudomonas_E_qingdaonensis_S29_bc29__testmultiplegenomes.RAST.CDS.2762, Pseudomonas_E_qingdaonensis_S29_bc29__testmultiplegenomes.RAST.CDS.2763, Pseudomonas_E_qingdaonensis_S29_bc29__testmultiplegenomes.RAST.CDS.6118, Pseudomonas_E_qingdaonensis_S29_bc29__testmultiplegenomes.RAST.CDS.6119, Pseudomonas_E_qingdaonensis_S29_bc29__testmultiplegenomes.RAST.CDS.5966, Pseudomonas_E_qingdaonensis_S29_bc29__testmultiplegenomes.RAST.CDS.5792